Alanine and Aspartate Metabolism in an organism or community that the file does not name
Subsystem of ST32122_grampos_2022gapclosed (jeremymchacon/comets_protocols), a genome-scale metabolic model of an organism or community that the file does not name. It holds 9 reactions and 13 genes.
The model file names no subsystems; reactions are grouped by the subsystem or pathway that their identifiers have in BiGG, VMH, KEGG or MetaCyc, so a group may be only a fragment of its pathway.

1. Alanine racemase, EC 5.1.1.1
   L-Alanine <=> D-Alanine  (cytosol)
   Genes: ST2767716634

2. D-Amino acid dehydrogenase, EC 1.4.99.1
   D-Alanine + FAD + H2O => FADH2 + Ammonium + Pyruvate  (cytosol)
   Genes: ST2767718645

3. L-alanine transaminase, EC 2.6.1.2
   2-Oxoglutarate + L-Alanine <=> L-Glutamate + Pyruvate  (cytosol)
   Genes: G_ST2767714842 or ST2767714862

4. Aspartate transaminase, EC 2.6.1.1
   2-Oxoglutarate + L-Aspartate <=> L-Glutamate + Oxaloacetate  (cytosol)
   Genes: G_ST2767714509 or ST2767714842 or ST2767714862 or ST2767716204 or ST2767716729 or ST2767719904

5. E L-alanine-alpha-keto acid aminotransferase, EC 2.6.1.12
   L-Alanine + Oxaloacetate <=> L-Aspartate + Pyruvate  (cytosol)
   Genes: ST2767719904

6. Asparagine synthase (glutamine-hydrolysing), EC 6.3.5.4
   L-Aspartate + ATP + L-Glutamine + H2O => AMP + L-Asparagine + L-Glutamate + H+ + Diphosphate  (cytosol)
   Genes: G_ST2767721490 or ST2767721619

7. L-aspartate oxidase, EC 1.4.3.2
   L-Aspartate + H2O + O2 => Hydrogen peroxide + Ammonium + Oxaloacetate  (cytosol)
   Genes: ST2767716967

8. L-aspartase, EC 4.3.1.1
   L-Aspartate => Fumarate + Ammonium  (cytosol)
   Genes: ST2767721232

9. L-asparaginase, EC 3.5.1.38
   L-Asparagine + H2O => L-Aspartate + Ammonium  (periplasm)